Phosphatidylethanolamine Biosynthesis PE(22:2(13Z,16Z)/20:3(5Z,8Z,11Z)) (SMP0167073, PW168742)

Organism: Rattus norvegicus
Category: Metabolite Pathway / Metabolic
Propagated by homology from SMP0015708

Summary:
Phosphatidylethanolamines (PE) are a class of phospholipids that incorporate a phosphoric acid headgroup into a diacylglycerol backbone. They are the second most abundant phospholipid in eukaryotic cell membranes, and contrary to phosphatidylcholine, it is concentrated with phosphatidylserine in the cell membrane's inner leaflet. In Homo sapiens, there exist two phosphatidylethanolamine biosynthesis pathways. In the visualization, all enzymes that are dark green in colour are membrane-localized. The first pathway synthesizes phosphatidylethanolamine from ethanolamine via the Kennedy pathway. First, the cytosol-localized enzyme choline/ethanolamine kinase catalyzes the conversion of choline into phosphocholine. Second, choline-phosphate cytidylyltransferase, localized to the endoplasmic reticulum membrane, catalyzes the conversion of phosphocholine to CDP-choline. Last, choline/ethanolaminephosphotransferase catalyzes phosphatidylcholine biosynthesis from CDP-choline. It requires either magnesium or manganese ions as cofactors. Phosphatidylethanolamine is also synthesized from phosphatidylserine at the mitochondrial inner membrane by phosphatidylserine decarboxylase. Phosphatidylserine, itself, is synthesized using a base-exchange reaction with phosphatidylcholine. This reaction is catalyzed by phosphatidylserine synthase which is located in the endoplasmic reticulum membrane.

Proteins:
Choline/ethanolamine kinase; Choline-phosphate cytidylyltransferase B; PhosphatidylSerine SYnthase; Choline/EthanolaminePhosphoTransferase

Genes in the diagram:
Etnk2, Pcyt1b, Ptdss1, Pisd, Selenoi

Metabolites:
Adenosine diphosphate; Adenosine triphosphate; Carbon dioxide; CDP-ethanolamine; Choline; Cytidine monophosphate; Cytidine triphosphate; DG(22:2(13Z,16Z)/20:3(5Z,8Z,11Z)/0:0); Ethanolamine; Hydrogen Ion; L-Serine; O-Phosphoethanolamine; PC(22:2(13Z,16Z)/20:3(5Z,8Z,11Z)); PE(22:2(13Z,16Z)/20:3(5Z,8Z,11Z)); Phosphatidylcholine; PS(22:2(13Z,16Z)/20:3(5Z,8Z,11Z)); Pyrophosphate

Reactions among these elements:
1. Ethanolamine + Adenosine triphosphate => O-Phosphoethanolamine + Adenosine diphosphate + Hydrogen Ion; enzyme: Choline/ethanolamine kinase (Chka)
2. CDP-ethanolamine + DG(22:2(13Z,16Z)/20:3(5Z,8Z,11Z)/0:0) => Cytidine monophosphate + PE(22:2(13Z,16Z)/20:3(5Z,8Z,11Z)); enzyme: Choline/ethanolaminephosphotransferase
3. PC(22:2(13Z,16Z)/20:3(5Z,8Z,11Z)) + L-Serine => Choline + PS(22:2(13Z,16Z)/20:3(5Z,8Z,11Z)); enzyme: Phosphatidylserine synthase
4. PS(22:2(13Z,16Z)/20:3(5Z,8Z,11Z)) => PE(22:2(13Z,16Z)/20:3(5Z,8Z,11Z)) + Carbon dioxide; enzyme: Phosphatidylserine decarboxylase

References:
PMID 15057822, PMID 15632090, PMID 22673903